AGORA2 Salmonella enterica subsp enterica serovar Montevideo str 556152: N-glycan degradation
Organism: Salmonella enterica subsp enterica serovar Montevideo str 556152
8 reactions and 9 genes.

- alpha-L-Fucoside + H2O <=> L-fucose + alcohol in the cytosol. alpha-L-fucoside fucohydrolase, encoded by WP_000024776.1.
- CMP-N-acetyl-beta-neuraminate(2-) + alpha-N-acetylneuraminosyl-(2->3)-beta-D-galactosyl-(1->4)-beta-D-glucosylceramide(1-) <=> CMP + GD3 + H+ in the cytosol. CMP-N-acetylneuraminate:alpha-N-acetylneuraminyl-2,3-beta-D-galactoside alpha-2,8-N-acetylneuraminyltransferase, encoded by WP_000348074.1 or SEEM6152_RS40485.
- alpha-N-Acetylneuraminyl-2,3-beta-D-galactosyl-R + CMP-N-acetyl-beta-neuraminate(2-) <=> alpha-N-Acetylneuraminyl-2,8-alpha-N-acetylneuraminyl-2,3-beta-D- galactosyl-R + CMP + H+ in the cytosol. CMP-N-acetylneuraminate:alpha-N-acetylneuraminyl-2,3-beta-D-galactoside alpha-2,8-N-acetylneuraminyltransferase, encoded by SEEM6152_RS40485 or WP_000348074.1.
- N-acetylneuraminate + GT1b <=> GQ1 + H2O in the cytosol. Acylneuraminyl hydrolase, encoded by SEEM6152_RS42010 or WP_000871554.1.
- N-acetylneuraminate + D-galactosyl-N-acylsphingosine + H+ <=> N-Acetylneuraminyl-Galactosylceramide + H2O in the cytosol. Acylneuraminyl hydrolase, encoded by SEEM6152_RS42010 or WP_000871554.1.
- D-galactopyranose 1-phosphate + H2O <=> L-Galactose + phosphate in the cytosol. beta-L-galactose-1-phosphate phosphohydrolase, encoded by WP_000830105.1.
- Dolichyl phosphate D-mannose, human liver homolog + 10 H2O <=> dolichyl phosphate(2-) + 10 H+ + 10 D-Mannose in the cytosol. Dolichyl-beta-D-mannosyl-phosphate dolichylphosphohydrolase, encoded by WP_000595625.1.
- D-Galactosyl-1,4-beta-D-glucosyl-R + UDP-D-galactose(2-) <=> D-Galactosyl-1,3-beta-D-galactosyl-1,4-beta-D-glucosyl-R + H+ + UDP in the cytosol. UDP-alpha-D-galactose:D-galactosyl-(1->4)-beta-D-glucosyl-R 3-beta-galactosyltransferase, encoded by WP_000226531.1 or SEEM6152_RS33475.